Sinorhizobium_meliloti_1021_SEED_model (diCenzo-GC/Tn-Core): Pantothenate and CoA biosynthesis
Organism: Sinorhizobium meliloti 1021
11 reactions and 10 genes.
The model file names no subsystems; reactions are grouped by the subsystem or pathway that their identifiers have in BiGG, VMH, KEGG or MetaCyc, so a group may be only a fragment of its pathway.

- ATP + PAN <=> 4-phosphopantothenate + ADP in the cytosol_0. ATP:pantothenate 4'-phosphotransferase (EC 2.7.1.33), encoded by smc02567.
- L-Cysteine + 4-phosphopantothenate + CTP => PPi + (R)-4'-Phosphopantothenoyl-L-cysteine + CMP in the cytosol_0. phosphopantothenate-cysteine ligase (EC 6.3.2.5), encoded by smc01161.
- H+ + (R)-4'-Phosphopantothenoyl-L-cysteine => CO2 + Phosphopantetheine in the cytosol_0. N-[(R)-4'-Phosphopantothenoyl]-L-cysteine carboxy-lyase (EC 4.1.1.36), encoded by smc01161 and smc01161.
- ATP + Phosphopantetheine <=> Dephospho-CoA + PPi in the cytosol_0. ATP:pantetheine-4'-phosphate adenylyltransferase (EC 2.7.7.3), encoded by smc01209.
- Dephospho-CoA + ATP => CoA + ADP in the cytosol_0. ATP:dephospho-CoA 3'-phosphotransferase (EC 2.7.1.24), encoded by smc02790.
- ATP + L-Cysteine + 4-phosphopantothenate => AMP + PPi + (R)-4'-Phosphopantothenoyl-L-cysteine in the cytosol_0. 4 Phosphopantothenate L cysteine ligase (EC 6.3.2.5), encoded by smc01161.
- apo-ACP + CoA <=> ACP + Adenosine 3-5-bisphosphate in the cytosol_0. CoA:apo-[acyl-carrier-protein] pantetheinephosphotransferase (EC 2.7.8.7), encoded by smc02654.
- H+ + ALCTT + NADPH <=> NADP + 2,3-Dihydroxy-isovalerate in the cytosol_0. 2,3-Dihydroxy-3-methylbutanoate:NADP+ oxidoreductase (isomerizing) (EC 1.1.1.86), encoded by smc04346.
- 2,3-Dihydroxy-isovalerate => 3-Methyl-2-oxobutanoate + H2O in the cytosol_0. 2,3-Dihydroxy-3-methylbutanoate hydro-lyase (EC 4.2.1.9), encoded by smc04144 or smc04045.
- 3-Methyl-2-oxobutanoate + H2O + 5-10-Methylenetetrahydrofolate <=> 2-Dehydropantoate + Tetrahydrofolate in the cytosol_0. 5,10-Methylenetetrahydrofolate:3-methyl-2-oxobutanoate (EC 2.1.2.11), encoded by smc01881 or smb20821.
- NADP + Pantoate <=> H+ + 2-Dehydropantoate + NADPH in the cytosol_0. Pantoate NADP 2 oxidoreductase (EC 1.1.1.169), encoded by smc04346.